# Carbon metabolism - Bufo bufo (common toad)
KEGG pathway bbuf01200
Organism: Bufo bufo (common toad) (Eukaryotes > Animals > Amphibians > Anura)
Derived from the reference map by orthology, which does not show that the pathway is active here.
Class: Pathway map

Carbon metabolism is the most basic aspect of life. This map presents an overall view of central carbon metabolism, where the number of carbons is shown for each compound denoted by a circle, excluding a cofactor (CoA, CoM, THF, or THMPT) that is replaced by an asterisk. The map contains carbon utilization pathways of glycolysis (map00010), pentose phosphate pathway (map00030), and citrate cycle (map00020), and six known carbon fixation pathways (map00710 and map00720) as well as some pathways of methane metabolism (map00680). The six carbon fixation pathways are: (1) reductive pentose phosphate cycle (Calvin cycle) in plants and cyanobacteria that perform oxygenic photosynthesis, (2) reductive citrate cycle in photosynthetic green sulfur bacteria and some chemolithoautotrophs, (3) 3-hydroxypropionate bi-cycle in photosynthetic green nonsulfur bacteria, two variants of 4-hydroxybutyrate pathways in Crenarchaeota called (4) hydroxypropionate-hydroxybutyrate cycle and (5) dicarboxylate-hydroxybutyrate cycle, and (6) reductive acetyl-CoA pathway in methanogenic bacteria.

[Pentose phosphate pathway (Pentose phosphate cycle) (module M00004, complete in this genome)]
Step 1: beta-D-Glucose 6-phosphate => D-Glucono-1,5-lactone 6-phosphate. beta-D-Glucose 6-phosphate + NADP+ <=> D-Glucono-1,5-lactone 6-phosphate + NADPH + H+ (R02736, EC 1.1.1.363, 1.1.1.49). Catalysed by glucose-6-phosphate 1-dehydrogenase: G6PD (121009139); hexose-6-phosphate dehydrogenase: H6PD (120997302). Alternatively: beta-D-Glucose 6-phosphate + NAD+ <=> D-Glucono-1,5-lactone 6-phosphate + NADH + H+ (R10907, EC 1.1.1.363). Catalysed by glucose-6-phosphate 1-dehydrogenase: G6PD.
Step 2: D-Glucono-1,5-lactone 6-phosphate => 6-Phospho-D-gluconate. D-Glucono-1,5-lactone 6-phosphate + H2O <=> 6-Phospho-D-gluconate (R02035, EC 3.1.1.31). Catalysed by 6-phosphogluconolactonase: PGLS (120986210); hexose-6-phosphate dehydrogenase: H6PD.
Step 3: 6-Phospho-D-gluconate => D-Ribulose 5-phosphate. 6-Phospho-D-gluconate + NADP+ <=> D-Ribulose 5-phosphate + CO2 + NADPH + H+ (R01528, EC 1.1.1.44). Catalysed by 6-phosphogluconate dehydrogenase: PGD (120999718). Alternatively: 6-Phospho-D-gluconate + NAD+ <=> D-Ribulose 5-phosphate + CO2 + NADH + H+ (R10221, EC 1.1.1.343). Catalysed by 6-phosphogluconate dehydrogenase: PGD.
Step 4: D-Ribulose 5-phosphate <=> D-Xylulose 5-phosphate (R01529, EC 5.1.3.1). Catalysed by ribulose-phosphate 3-epimerase: RPE (121009060).
Step 5: From the product of step 3: D-Ribulose 5-phosphate <=> D-Ribose 5-phosphate. D-Ribose 5-phosphate <=> D-Ribulose 5-phosphate (R01056, EC 5.3.1.6). Catalysed by ribose 5-phosphate isomerase A: RPIA (120990445).
Step 6: D-Ribose 5-phosphate + D-Xylulose 5-phosphate <=> Sedoheptulose 7-phosphate + D-Glyceraldehyde 3-phosphate. Sedoheptulose 7-phosphate + D-Glyceraldehyde 3-phosphate <=> D-Ribose 5-phosphate + D-Xylulose 5-phosphate (R01641, EC 2.2.1.1). Catalysed by transketolase: TKT (120978489), TKTL1 (121009590).
Step 7: Sedoheptulose 7-phosphate + D-Glyceraldehyde 3-phosphate <=> D-Erythrose 4-phosphate + D-Fructose 6-phosphate (R08575, EC 2.2.1.2). Catalysed by transaldolase: TALDO1 (120981008).
Step 8: D-Erythrose 4-phosphate + D-Xylulose 5-phosphate <=> D-Fructose 6-phosphate + D-Glyceraldehyde 3-phosphate. D-Fructose 6-phosphate + D-Glyceraldehyde 3-phosphate <=> D-Erythrose 4-phosphate + D-Xylulose 5-phosphate (R01067, EC 2.2.1.1). Catalysed by transketolase: TKT, TKTL1.
Step 9: D-Fructose 6-phosphate <=> alpha-D-Glucose 6-phosphate. alpha-D-Glucose 6-phosphate <=> D-Fructose 6-phosphate (R13199, EC 5.3.1.9). Catalysed by glucose-6-phosphate isomerase: GPI (120980371).
Step 10: alpha-D-Glucose 6-phosphate <=> beta-D-Glucose 6-phosphate (R02739, EC 5.3.1.9). Catalysed by glucose-6-phosphate isomerase: GPI.

[Glycolysis (Embden-Meyerhof pathway), glucose => pyruvate (module M00001, complete in this genome)]
Step 1: alpha-D-Glucose => alpha-D-Glucose 6-phosphate. ATP + alpha-D-Glucose <=> ADP + alpha-D-Glucose 6-phosphate (R01786, EC 2.7.1.1, 2.7.1.2). Catalysed by hexokinase: HK3 (120978505), 120986084, HK1 (121005355), 121005356; glucokinase: GCK (120986169). Alternatively: alpha-D-Glucose + ADP <=> alpha-D-Glucose 6-phosphate + AMP (R09085, EC 2.7.1.147). Catalysed by ADP-dependent glucokinase: ADPGK (120985634), 120998754.
Step 2: alpha-D-Glucose 6-phosphate <=> D-Fructose 6-phosphate. Reaction R13199 (GPI), as in step 9 of module M00004.
Step 3: D-Fructose 6-phosphate => D-Fructose 1,6-bisphosphate. ATP + D-Fructose 6-phosphate <=> ADP + D-Fructose 1,6-bisphosphate (R00756, EC 2.7.1.11). Catalysed by 6-phosphofructokinase 1: 120996147, PFKP (121002790), PFKL (121007425).
Step 4: D-Fructose 1,6-bisphosphate <=> Glycerone phosphate + D-Glyceraldehyde 3-phosphate (R01068, EC 4.1.2.13). Catalysed by fructose-bisphosphate aldolase, class I: ALDOC (120994693), ALDOB (121004124), ALDOA (121007439).
Step 5: Glycerone phosphate <=> D-Glyceraldehyde 3-phosphate. D-Glyceraldehyde 3-phosphate <=> Glycerone phosphate (R01015, EC 5.3.1.1). Catalysed by triosephosphate isomerase (TIM): TPI1 (121004199).
Step 6: D-Glyceraldehyde 3-phosphate <=> 3-Phospho-D-glyceroyl phosphate. D-Glyceraldehyde 3-phosphate + Orthophosphate + NAD+ <=> 3-Phospho-D-glyceroyl phosphate + NADH + H+ (R01061, EC 1.2.1.12). Catalysed by glyceraldehyde 3-phosphate dehydrogenase (phosphorylating): GAPDH (121004906).
Step 7: 3-Phospho-D-glyceroyl phosphate <=> 3-Phospho-D-glycerate. ATP + 3-Phospho-D-glycerate <=> ADP + 3-Phospho-D-glyceroyl phosphate (R01512, EC 2.7.2.3). Catalysed by phosphoglycerate kinase: 120977372.
Step 8: 3-Phospho-D-glycerate <=> 2-Phospho-D-glycerate. 2-Phospho-D-glycerate <=> 3-Phospho-D-glycerate (R01518, EC 5.4.2.11). Catalysed by 2,3-bisphosphoglycerate-dependent phosphoglycerate mutase: PGAM2 (120986189), PGAM1 (121003429).
Step 9: 2-Phospho-D-glycerate <=> Phosphoenolpyruvate. 2-Phospho-D-glycerate <=> Phosphoenolpyruvate + H2O (R00658, EC 4.2.1.11). Catalysed by enolase 1/2/3: 120986650, 120990556, ENO1 (120997258); enolase 4: ENO4 (121004350).
Step 10: Phosphoenolpyruvate => Pyruvate. ATP + Pyruvate <=> ADP + Phosphoenolpyruvate (R00200, EC 2.7.1.40). Catalysed by pyruvate kinase: PKM (120985631).

[Citrate cycle (TCA cycle, Krebs cycle) (module M00009, complete in this genome)]
Step 1: Acetyl-CoA + Oxaloacetate <=> Citrate. Citrate + CoA <=> Acetyl-CoA + H2O + Oxaloacetate (R00351, EC 2.3.3.1). Catalysed by citrate synthase: CS (120995979).
Step 2: Citrate => Isocitrate. Citrate <=> cis-Aconitate + H2O (R01325, EC 4.2.1.3). Catalysed by aconitate hydratase: ACO2 (120978616), ACO1 (120989262). Then: Isocitrate <=> cis-Aconitate + H2O (R01900, EC 4.2.1.3). Catalysed by aconitate hydratase: ACO2, ACO1. Alternatively: Citrate <=> Isocitrate (R01324, EC 4.2.1.3). Catalysed by aconitate hydratase: ACO2, ACO1.
Step 3: Isocitrate => 2-Oxoglutarate. Isocitrate + NADP+ <=> Oxalosuccinate + NADPH + H+ (R01899, EC 1.1.1.42). Catalysed by isocitrate dehydrogenase: IDH2 (120985913), IDH1 (121007694). Then: Oxalosuccinate <=> 2-Oxoglutarate + CO2 (R00268, EC 1.1.1.42). Catalysed by isocitrate dehydrogenase: IDH2, IDH1. Alternatively: Isocitrate + NADP+ <=> 2-Oxoglutarate + CO2 + NADPH + H+ (R00267, EC 1.1.1.42). Catalysed by isocitrate dehydrogenase: IDH2, IDH1. Alternatively: Isocitrate + NAD+ <=> 2-Oxoglutarate + CO2 + NADH + H+ (R00709, EC 1.1.1.41). Catalysed by isocitrate dehydrogenase (NAD+): IDH3G (120977691), IDH3A (120985608), IDH3B (120990561).
Step 4: 2-Oxoglutarate + Enzyme N6-(lipoyl)lysine => [Dihydrolipoyllysine-residue succinyltransferase] S-succinyldihydrolipoyllysine. 2-Oxoglutarate + Thiamin diphosphate <=> 3-Carboxy-1-hydroxypropyl-ThPP + CO2 (R00621, EC 1.2.4.2). Catalysed by 2-oxoglutarate dehydrogenase E1 component: OGDH (120986183), OGDHL (121004305). Then: 3-Carboxy-1-hydroxypropyl-ThPP + Enzyme N6-(lipoyl)lysine <=> [Dihydrolipoyllysine-residue succinyltransferase] S-succinyldihydrolipoyllysine + Thiamin diphosphate (R03316, EC 1.2.4.2). Catalysed by 2-oxoglutarate dehydrogenase E1 component: OGDH, OGDHL. Alternatively: 2-Oxoglutarate + Enzyme N6-(lipoyl)lysine <=> [Dihydrolipoyllysine-residue succinyltransferase] S-succinyldihydrolipoyllysine + CO2 (R01700, EC 1.2.4.2). Catalysed by 2-oxoglutarate dehydrogenase E1 component: OGDH, OGDHL.
Step 5: [Dihydrolipoyllysine-residue succinyltransferase] S-succinyldihydrolipoyllysine => Succinyl-CoA + Enzyme N6-(dihydrolipoyl)lysine. Succinyl-CoA + Enzyme N6-(dihydrolipoyl)lysine <=> CoA + [Dihydrolipoyllysine-residue succinyltransferase] S-succinyldihydrolipoyllysine (R02570, EC 2.3.1.61). Catalysed by 2-oxoglutarate dehydrogenase E2 component (dihydrolipoamide succinyltransferase): DLST (120982300).
Step 6: Enzyme N6-(dihydrolipoyl)lysine => Enzyme N6-(lipoyl)lysine. Enzyme N6-(dihydrolipoyl)lysine + NAD+ <=> Enzyme N6-(lipoyl)lysine + NADH + H+ (R07618, EC 1.8.1.4). Catalysed by dihydrolipoyl dehydrogenase: DLD (120982375).
Step 7: Succinyl-CoA <=> Succinate. GTP + Succinate + CoA <=> GDP + Orthophosphate + Succinyl-CoA (R00432, EC 6.2.1.4). Catalysed by succinyl-CoA synthetase alpha subunit: SUCLG1 (120990456); succinyl-CoA synthetase beta subunit: SUCLG2 (120978854), SUCLA2 (120995933). Alternatively: ITP + Succinate + CoA <=> IDP + Orthophosphate + Succinyl-CoA (R00727, EC 6.2.1.4). Catalysed by succinyl-CoA synthetase alpha subunit: SUCLG1; succinyl-CoA synthetase beta subunit: SUCLG2, SUCLA2.
Step 8: Succinate <=> Fumarate. Quinone + Succinate <=> Hydroquinone + Fumarate (R02164, EC 1.3.5.1). Catalysed by succinate dehydrogenase (ubiquinone) flavoprotein subunit: SDHA (121001054); succinate dehydrogenase (ubiquinone) iron-sulfur subunit: SDHB (120994416); succinate dehydrogenase (ubiquinone) cytochrome b560 subunit: SDHC (120982421); succinate dehydrogenase (ubiquinone) membrane anchor subunit: SDHD (120996620).
Step 9: Fumarate <=> (S)-Malate. (S)-Malate <=> Fumarate + H2O (R01082, EC 4.2.1.2). Catalysed by fumarate hydratase, class II: FH (120998654).
Step 10: (S)-Malate <=> Oxaloacetate. (S)-Malate + NAD+ <=> Oxaloacetate + NADH + H+ (R00342, EC 1.1.1.37). Catalysed by malate dehydrogenase: MDH1 (120999261); malate dehydrogenase: MDH2 (120995478).

[Glycine cleavage system (module M00621, complete in this genome)]
Step 1: Glycine + Lipoylprotein <=> [Protein]-S8-aminomethyldihydrolipoyllysine + CO2 (R03425, EC 1.4.4.2). Catalysed by glycine cleavage system P protein (glycine dehydrogenase): GLDC (120989207).
Step 2: [Protein]-S8-aminomethyldihydrolipoyllysine + Tetrahydrofolate <=> Dihydrolipoylprotein + 5,10-Methylenetetrahydrofolate + Ammonia (R04125, EC 2.1.2.10). Catalysed by glycine cleavage system T protein (aminomethyltransferase): AMT (120978992).
Step 3: Dihydrolipoylprotein => Lipoylprotein. Dihydrolipoylprotein + NAD+ <=> Lipoylprotein + NADH + H+ (R03815, EC 1.8.1.4). Catalysed by dihydrolipoyl dehydrogenase: DLD.
Step 4: From the substrate of step 2: Glycine + Tetrahydrofolate => Ammonia + 5,10-Methylenetetrahydrofolate. Glycine + Tetrahydrofolate + NAD+ <=> 5,10-Methylenetetrahydrofolate + Ammonia + CO2 + NADH + H+ (R01221, EC 1.4.1.27). Catalysed by glycine cleavage system P protein (glycine dehydrogenase): GLDC; dihydrolipoyl dehydrogenase: DLD; glycine cleavage system T protein (aminomethyltransferase): AMT; glycine cleavage system H protein: GCSH (120980853).

[Propanoyl-CoA metabolism, propanoyl-CoA => succinyl-CoA (module M00741, complete in this genome)]
Step 1: Propanoyl-CoA => (S)-Methylmalonyl-CoA. ATP + Propanoyl-CoA + HCO3- <=> ADP + Orthophosphate + (S)-Methylmalonyl-CoA (R01859, EC 6.4.1.3). Catalysed by propionyl-CoA carboxylase alpha subunit: PCCA (120995824); propionyl-CoA carboxylase beta subunit: PCCB (120997523).
Step 2: (S)-Methylmalonyl-CoA => (R)-Methylmalonyl-CoA. (R)-Methylmalonyl-CoA <=> (S)-Methylmalonyl-CoA (R02765, EC 5.1.99.1). Catalysed by methylmalonyl-CoA/ethylmalonyl-CoA epimerase: MCEE (120985741).
Step 3: (R)-Methylmalonyl-CoA <=> Succinyl-CoA (R00833, EC 5.4.99.2). Catalysed by methylmalonyl-CoA mutase: MMUT (120997264).

[Reductive pentose phosphate cycle (Calvin cycle) (module M00165, partly present)]
Step 1: CO2 + D-Ribulose 1,5-bisphosphate => 3-Phospho-D-glycerate. Reaction R00024. No gene is listed for this step.
Step 2: 3-Phospho-D-glycerate <=> 3-Phospho-D-glyceroyl phosphate. Reaction R01512 (120977372), as in step 7 of module M00001.
Step 3: 3-Phospho-D-glyceroyl phosphate <=> D-Glyceraldehyde 3-phosphate. Reaction R01061 (GAPDH), as in step 6 of module M00001.
Step 4: D-Glyceraldehyde 3-phosphate <=> Glycerone phosphate. Reaction R01015 (TPI1), as in step 5 of module M00001.
Step 5: D-Glyceraldehyde 3-phosphate + Glycerone phosphate <=> D-Fructose 1,6-bisphosphate. Reaction R01068 (ALDOC, ALDOB, ALDOA), as in step 4 of module M00001.
Step 6: D-Fructose 1,6-bisphosphate => D-Fructose 6-phosphate. D-Fructose 1,6-bisphosphate + H2O <=> D-Fructose 6-phosphate + Orthophosphate (R00762, EC 3.1.3.11). Catalysed by fructose-1,6-bisphosphatase I: 120989102, 120989103.
Step 7: D-Fructose 6-phosphate + D-Glyceraldehyde 3-phosphate <=> D-Erythrose 4-phosphate + D-Xylulose 5-phosphate. Reaction R01067 (TKT, TKTL1), as in step 8 of module M00004.
Step 8: D-Erythrose 4-phosphate + Glycerone phosphate => Sedoheptulose 1,7-bisphosphate. Sedoheptulose 1,7-bisphosphate <=> Glycerone phosphate + D-Erythrose 4-phosphate (R01829, EC 4.1.2.13). Catalysed by fructose-bisphosphate aldolase, class I: ALDOC, ALDOB, ALDOA.
Step 9: From the product of step 7: D-Erythrose 4-phosphate + D-Fructose 6-phosphate <=> Sedoheptulose 7-phosphate + D-Glyceraldehyde 3-phosphate. Reaction R08575 (TALDO1), as in step 7 of module M00004.
Step 10: From the product of step 8: Sedoheptulose 1,7-bisphosphate => Sedoheptulose 7-phosphate. Reaction R01845. No gene is listed for this step.
Step 11: Sedoheptulose 7-phosphate + D-Glyceraldehyde 3-phosphate <=> D-Ribose 5-phosphate + D-Xylulose 5-phosphate. Reaction R01641 (TKT, TKTL1), as in step 6 of module M00004.
Step 12: D-Ribose 5-phosphate <=> D-Ribulose 5-phosphate. Reaction R01056 (RPIA), as in step 5 of module M00004.
Step 13: From the product of step 11: D-Xylulose 5-phosphate <=> D-Ribulose 5-phosphate. Reaction R01529 (RPE), as in step 4 of module M00004.
Step 14: D-Ribulose 5-phosphate => D-Ribulose 1,5-bisphosphate. Reaction R01523. No gene is listed for this step.

[Photorespiration (module M00532, partly present)]
Step 1: D-Ribulose 1,5-bisphosphate => 2-Phosphoglycolate + 3-Phospho-D-glycerate. Reaction R03140. No gene is listed for this step.
Step 2: 2-Phosphoglycolate => Glycolate. 2-Phosphoglycolate + H2O <=> Glycolate + Orthophosphate (R01334, EC 3.1.3.18). Catalysed by phosphoglycolate phosphatase: PGP (121008283).
Step 3: Glycolate + Oxygen <=> Glyoxylate + Hydrogen peroxide (R00475, EC 1.1.3.15). Catalysed by (S)-2-hydroxy-acid oxidase: HAO2 (120994330), HAO1 (120998975).
Step 4: Hydrogen peroxide => Oxygen. 2 Hydrogen peroxide <=> Oxygen + 2 H2O (R00009, EC 1.11.1.6). Catalysed by catalase: 120981171, 120981173, 120981174, 120981175.
Step 5: From the product of step 3: Glyoxylate + L-Glutamate => 2-Oxoglutarate + Glycine. Glycine + 2-Oxoglutarate <=> Glyoxylate + L-Glutamate (R00372, EC 2.6.1.44). Catalysed by alanine-glyoxylate transaminase / (R)-3-amino-2-methylpropionate-pyruvate transaminase: AGXT2 (120992187); alanine-glyoxylate transaminase / serine-glyoxylate transaminase / serine-pyruvate transaminase: AGXT (120997693).
Alternative to step 5: Glyoxylate => Glycine. L-Alanine + Glyoxylate <=> Pyruvate + Glycine (R00369, EC 2.6.1.44). Catalysed by alanine-glyoxylate transaminase / (R)-3-amino-2-methylpropionate-pyruvate transaminase: AGXT2; alanine-glyoxylate transaminase / serine-glyoxylate transaminase / serine-pyruvate transaminase: AGXT.
Step 6: Glycine => L-Serine. 5,10-Methylenetetrahydrofolate + Glycine + H2O <=> Tetrahydrofolate + L-Serine (R00945, EC 2.1.2.1). Catalysed by glycine hydroxymethyltransferase: SHMT2 (120996050), SHMT1 (121007510).
Step 7: L-Serine + Glyoxylate <=> Hydroxypyruvate + Glycine (R00588, EC 2.6.1.45). Catalysed by alanine-glyoxylate transaminase / serine-glyoxylate transaminase / serine-pyruvate transaminase: AGXT.
Step 8: Hydroxypyruvate => D-Glycerate. Reaction R01388 or R01392. No gene is listed for this step.
Step 9: D-Glycerate => 3-Phospho-D-glycerate. Reaction R01514. No gene is listed for this step.
Step 10: From the product of step 7: Glycine => Ammonia. Reaction R01221 (GLDC, DLD, AMT, GCSH), as in step 4 of module M00621.

[Malonate semialdehyde pathway, propanoyl-CoA => acetyl-CoA (module M00013, partly present)]
Step 1: Propanoyl-CoA => Propenoyl-CoA. Electron-transferring flavoprotein + Propanoyl-CoA <=> Reduced electron-transferring flavoprotein + Propenoyl-CoA (R04432, EC 1.3.8.1). Catalysed by butyryl-CoA dehydrogenase: ACADS (120988783). Alternatively: Propanoyl-CoA + Oxygen <=> Propenoyl-CoA + Hydrogen peroxide (R12356, EC 1.3.3.6). Catalysed by acyl-CoA oxidase: ACOX3 (120990384), ACOX1 (121005930).
Step 2: Propenoyl-CoA => 3-Hydroxypropionyl-CoA. 3-Hydroxypropionyl-CoA <=> Propenoyl-CoA + H2O (R03045, EC 4.2.1.17). Catalysed by enoyl-CoA hydratase: ECHS1 (120981228).
Step 3: 3-Hydroxypropionyl-CoA => 3-Hydroxypropanoate. 3-Hydroxypropanoate + CoA <=> 3-Hydroxypropionyl-CoA + H2O (R03158, EC 3.1.2.4). Catalysed by 3-hydroxyisobutyryl-CoA hydrolase: HIBCH (121007978).
Step 4: 3-Hydroxypropanoate => 3-Oxopropanoate. Reaction R01608. No gene is listed for this step.
Step 5: 3-Oxopropanoate => Acetyl-CoA. 3-Oxopropanoate + CoA + NAD+ <=> Acetyl-CoA + CO2 + NADH + H+ (R00705, EC 1.2.1.18, 1.2.1.27). Catalysed by malonate-semialdehyde dehydrogenase (acetylating) / methylmalonate-semialdehyde dehydrogenase: ALDH6A1 (120982287). Alternatively: 3-Oxopropanoate + CoA + NADP+ <=> Acetyl-CoA + CO2 + NADPH + H+ (R00706, EC 1.2.1.18). Catalysed by malonate-semialdehyde dehydrogenase (acetylating) / methylmalonate-semialdehyde dehydrogenase: ALDH6A1.

[C4-dicarboxylic acid cycle, NAD - malic enzyme type (module M00171, partly present)]
Step 1: Phosphoenolpyruvate => Oxaloacetate. Reaction R00345. No gene is listed for this step.
Step 2: Oxaloacetate <=> L-Aspartate. L-Aspartate + 2-Oxoglutarate <=> Oxaloacetate + L-Glutamate (R00355, EC 2.6.1.1). Catalysed by aspartate aminotransferase, cytoplasmic: 120986342, GOT1 (121003055); aspartate aminotransferase, mitochondrial: GOT2 (120980742).
Step 3: L-Aspartate <=> Oxaloacetate. Reaction R00355 (120986342, GOT1, GOT2), as in step 2 of module M00171.
Step 4: Oxaloacetate <=> (S)-Malate. Reaction R00342 (MDH1, MDH2), as in step 10 of module M00009.
Step 5: (S)-Malate <=> Pyruvate. (S)-Malate + NAD+ <=> Pyruvate + CO2 + NADH + H+ (R00214, EC 1.1.1.38). Catalysed by malate dehydrogenase (oxaloacetate-decarboxylating): ME2 (120992236).
Step 6: Pyruvate <=> L-Alanine. L-Alanine + 2-Oxoglutarate <=> Pyruvate + L-Glutamate (R00258, EC 2.6.1.2). Catalysed by alanine transaminase: GPT2 (120980393), GPT (121001936), 121001937.
Step 7: L-Alanine <=> Pyruvate. Reaction R00258 (GPT2, GPT, 121001937), as in step 6 of module M00171.
Step 8: Pyruvate => Phosphoenolpyruvate. Reaction R00206. No gene is listed for this step.

[Serine biosynthesis, glycerate-3P => serine (module M00020, partly present)]
Step 1: 3-Phospho-D-glycerate => 3-Phosphonooxypyruvate. Reaction R01513. No gene is listed for this step.
Step 2: 3-Phosphonooxypyruvate => O-Phospho-L-serine. O-Phospho-L-serine + 2-Oxoglutarate <=> 3-Phosphonooxypyruvate + L-Glutamate (R04173, EC 2.6.1.52). Catalysed by phosphoserine aminotransferase: PSAT1 (120989133).
Step 3: O-Phospho-L-serine => L-Serine. O-Phospho-L-serine + H2O <=> L-Serine + Orthophosphate (R00582, EC 3.1.3.3). Catalysed by phosphoserine phosphatase: PSPH (120995536).

[Further reactions]
Crotonoyl-CoA <=> (S)-3-Hydroxybutanoyl-CoA. (S)-3-Hydroxybutanoyl-CoA <=> Crotonoyl-CoA + H2O (R03026, EC 4.2.1.17). Catalysed by enoyl-CoA hydratase: ECHS1.
Acetoacetyl-CoA <=> Acetyl-CoA. 2 Acetyl-CoA <=> CoA + Acetoacetyl-CoA (R00238, EC 2.3.1.9). Catalysed by acetyl-CoA C-acetyltransferase: ACAT1 (120996377), ACAT2 (120998699).
(2S)-Ethylmalonyl-CoA <=> (2R)-Ethylmalonyl-CoA (R09979, EC 5.1.99.1). Catalysed by methylmalonyl-CoA/ethylmalonyl-CoA epimerase: MCEE.
Pyruvate => Oxaloacetate. ATP + Pyruvate + HCO3- <=> ADP + Orthophosphate + Oxaloacetate (R00344, EC 6.4.1.1). Catalysed by pyruvate carboxylase: PC (120980896).
D-Glycerate => 2-Phospho-D-glycerate. D-Glycerate + ATP <=> 2-Phospho-D-glycerate + ADP (R08572, EC 2.7.1.165). Catalysed by glycerate 2-kinase: GLYCTK (120978974).
Acetate => Acetyl-CoA. ATP + Acetate + CoA <=> AMP + Diphosphate + Acetyl-CoA (R00235, EC 6.2.1.1). Catalysed by acetyl-CoA synthetase: ACSS1 (120998809), 121001109, ACSS2 (121003255).
Glycerone => Glycerone phosphate. ATP + Glycerone <=> ADP + Glycerone phosphate (R01011, EC 2.7.1.29). Catalysed by triose/dihydroxyacetone kinase / FAD-AMP lyase (cyclizing): TKFC (120981095).
(S)-Malate <=> Pyruvate + CO2. (S)-Malate + NADP+ <=> Pyruvate + CO2 + NADPH + H+ (R00216, EC 1.1.1.40). Catalysed by malate dehydrogenase (oxaloacetate-decarboxylating)(NADP+): ME3 (120996456), ME1 (120998155).
D-Ribose 5-phosphate <=> 5-Phospho-alpha-D-ribose 1-diphosphate. ATP + D-Ribose 5-phosphate <=> AMP + 5-Phospho-alpha-D-ribose 1-diphosphate (R01049, EC 2.7.6.1). Catalysed by ribose-phosphate pyrophosphokinase: PRPS1 (120977668), PRPS2 (120995639).
2-Oxoglutarate <=> L-Glutamate. L-Glutamate + NADP+ + H2O <=> 2-Oxoglutarate + Ammonia + NADPH + H+ (R00248, EC 1.4.1.3). Catalysed by glutamate dehydrogenase (NAD(P)+): GLUD1 (121005882).
Pyruvate => Acetyl-CoA. Pyruvate + CoA + NAD+ <=> Acetyl-CoA + CO2 + NADH + H+ (R00209, EC 1.2.1.104). Catalysed by pyruvate dehydrogenase E1 component subunit alpha: PDHA1 (120994847); pyruvate dehydrogenase E1 component subunit beta: PDHB (120979107); dihydrolipoyl dehydrogenase: DLD; pyruvate dehydrogenase E2 component (dihydrolipoyllysine-residue acetyltransferase): DLAT (120996438).
Butanoyl-CoA => Crotonoyl-CoA. Butanoyl-CoA + FAD <=> FADH2 + Crotonoyl-CoA (R01175, EC 1.3.3.6, 1.3.8.1). Catalysed by acyl-CoA oxidase: ACOX3, ACOX1; butyryl-CoA dehydrogenase: ACADS.
2-Oxoglutarate => Succinyl-CoA. 2-Oxoglutarate + CoA + NAD+ <=> Succinyl-CoA + CO2 + NADH + H+ (R08549, EC 1.2.1.105). Catalysed by 2-oxoglutarate dehydrogenase E1 component: OGDH, OGDHL; dihydrolipoyl dehydrogenase: DLD; 2-oxoglutarate dehydrogenase E2 component (dihydrolipoamide succinyltransferase): DLST.
alpha-D-Glucose 6-phosphate <=> beta-D-Fructose 6-phosphate (R02740, EC 5.3.1.9). Catalysed by glucose-6-phosphate isomerase: GPI.
L-Serine => Ammonia + Pyruvate. L-Serine <=> Pyruvate + Ammonia (R00220, EC 4.3.1.17, 4.3.1.19). Catalysed by threonine dehydratase: 121004016; L-serine/L-threonine ammonia-lyase: 120988878, SDSL (120988879).
Ammonia => Carbamoyl phosphate. 2 ATP + Ammonia + CO2 + H2O <=> 2 ADP + Orthophosphate + Carbamoyl phosphate (R00149, EC 6.3.4.16). Catalysed by carbamoyl-phosphate synthase (ammonia): CPS1 (121007628).
D-Gluconic acid => 6-Phospho-D-gluconate. ATP + D-Gluconic acid <=> ADP + 6-Phospho-D-gluconate (R01737, EC 2.7.1.12). Catalysed by gluconokinase: IDNK (120989126).
Formaldehyde => Formate. S-Formylglutathione + H2O <=> Formate + Glutathione (R00527, EC 3.1.2.12). Catalysed by S-formylglutathione hydrolase: ESD (120995932).
Formaldehyde => Formate. S-(Hydroxymethyl)glutathione + NAD+ <=> S-Formylglutathione + NADH + H+ (R06983, EC 1.1.1.284). Catalysed by S-(hydroxymethyl)glutathione dehydrogenase / alcohol dehydrogenase: ADH5 (120989832).
D-Glucono-1,5-lactone => D-Gluconic acid. D-Glucono-1,5-lactone + H2O <=> D-Gluconic acid (R01519, EC 3.1.1.17). Catalysed by gluconolactonase: 120995753, 120995755.

[Modules complete in this genome]
Citrate cycle, first carbon oxidation, oxaloacetate => 2-oxoglutarate (M00010)
Citrate cycle, second carbon oxidation, 2-oxoglutarate => oxaloacetate (M00011)
Glycolysis, core module involving three-carbon compounds (M00002)
Pentose phosphate pathway (Pentose phosphate cycle) (M00004)
PRPP biosynthesis, ribose-5P => PRPP (M00005)
Pentose phosphate pathway, oxidative phase, glucose-6P => ribulose-5P (M00006)
Glycolysis (Embden-Meyerhof pathway), glucose => pyruvate (M00001)
Pentose phosphate pathway, non-oxidative phase, fructose-6P => ribose-5P (M00007)
Citrate cycle (TCA cycle, Krebs cycle) (M00009)
Propanoyl-CoA metabolism, propanoyl-CoA => succinyl-CoA (M00741)
Glycine cleavage system (M00621)
Pyruvate oxidation, pyruvate => acetyl-CoA (M00307)
